AGORA2 Escherichia coli 180200: Methionine and cysteine metabolism
Organism: Escherichia coli 180200
27 reactions and 37 genes.

1. homoserine O-succinyltransferase (HSST), EC 2.3.1.46
   L-homoserine + Succinyl-CoA => CoA + O-Succinyl-L-homoserine  (cytosol)
   Genes: 1116104.3.4483.peg
   MetaNetX MNXR3051

2. O-succinylhomoserine lyase reversible (SHSL1r), EC 4.2.99.9
   L-cysteine + O-Succinyl-L-homoserine <=> L-cystathionine + H+ + Succinate  (cytosol)
   Genes: WP_001356125.1 or EC180200_RS23255
   MetaNetX MNXR15065

3. cystathionine b-lyase (CYSTL), EC 4.4.1.8
   L-cystathionine + H2O => L-homocysteine + Ammonium + Pyruvate  (cytosol)
   Genes: 1116104.3.3483_18.peg
   MetaNetX MNXR93712

4. Cystathionine Beta-Synthase (CYSTS), EC 4.2.1.22
   L-homocysteine + L-serine => L-cystathionine + H2O  (cytosol)
   Genes: 1116104.3.2783_5.peg or 1116104.3.2784_5.peg
   Rhea 10115; KEGG R01290; MetaNetX MNXR97019

5. Methionine Synthase (METS), EC 2.1.1.13
   5-Methyltetrahydrofolate + L-homocysteine => H+ + L-methionine + 5,6,7,8-Tetrahydrofolate  (cytosol)
   Genes: 1116104.3.4489.peg
   Rhea 11175; KEGG R00946; MetaNetX MNXR101481

6. Methionine Adenosyltransferase (METAT), EC 2.5.1.6
   ATP + H2O + L-methionine => S-Adenosyl-L-methionine + phosphate + Diphosphate  (cytosol)
   Genes: EC180200_RS17410 or EC180200_RS27545
   Rhea 21083; KEGG R00177; MetaNetX MNXR101407

7. Methyltransferase (5MTHCYST), EC 2.1.1.-
   5 Methyltetrahydropteroyltri L glutamate + S-Adenosyl-L-homocysteine + H+ <=> S-Adenosyl-L-methionine + Tetrahydropteroyltri L glutamate  (cytosol)
   Genes: EC180200_RS22600
   MetaNetX MNXR29256

8. S-adenosyl-L-methionine:(S)-coclaurine-N-methyltransferase (AMETCMT)
   S-Adenosyl-L-methionine + (S)-Coclaurine <=> S-Adenosyl-L-homocysteine + H+ + (S)-N-Methylcoclaurine  (cytosol)
   Genes: WP_001286566.1 or EC180200_RS09960

9. S-adenosylhomocysteine nucleosidase reversible (AHCYSNS_r), EC 3.2.2.9
   S-Adenosyl-L-homocysteine + H2O <=> Adenine + S-Ribosyl-L-homocysteine  (cytosol)
   Genes: EC180200_RS02705 and EC180200_RS02705
   MetaNetX MNXR579

10. S-ribosylhomocysteine cleavage enzyme (RHCCE), EC 4.4.1.21
   S-Ribosyl-L-homocysteine => 4,5-dihydroxy-2,3-pentanedione + L-homocysteine  (cytosol)
   Genes: EC180200_RS15910 or WP_001130211.1
   MetaNetX MNXR4623

11. 5 methyltetrahydropteroyltriglutamate homocysteine S methyltransferase (MTHPTGHM), EC 2.1.1.14
   5 Methyltetrahydropteroyltri L glutamate + L-homocysteine => L-methionine + Tetrahydropteroyltri L glutamate  (cytosol)
   Genes: 1116104.3.4296_18.peg
   MetaNetX MNXR7613

12. methionine g lyase (METGL), EC 4.4.1.11
   H2O + L-methionine => 2-Oxobutanoate + Methanethiol + Ammonium  (cytosol)
   Genes: EC180200_RS12280
   MetaNetX MNXR83302

13. O-succinylhomoserine lyase (elimination), reversible (SHSL4r), EC 4.2.99.9
   H2O + O-Succinyl-L-homoserine <=> 2-Oxobutanoate + H+ + Ammonium + Succinate  (cytosol)
   Genes: EC180200_RS23255 or WP_001356125.1
   MetaNetX MNXR84197

14. L-methionine methanethiol-lyase (METML)
   L-methionine <=> 2-Aminobut-2-enoate + Methanethiol  (cytosol)
   Genes: EC180200_RS12280

15. L-methionine-S-oxide reductase, reversible (METSOXR1r), EC 1.8.4.13, 1.8.4.14
   L-Methionine Sulfoxide + Reduced thioredoxin <=> H2O + L-methionine + Oxidized thioredoxin  (cytosol)
   Genes: EC180200_RS24735
   MetaNetX MNXR83306

16. 3-sulfolactate bisulfite-lyase (SLBSL)
   3-Sulfolactate <=> H+ + Pyruvate + Sulfite  (cytosol)
   Genes: WP_001237796.1 or EC180200_RS10780

17. 3-Mercaptopyruvate:Cyanide Sulfurtransferase (HMR_6515), EC 2.8.1.2
   3-mercaptopyruvate + Sulfite => Pyruvate + thiosulfate(2-)  (cytosol)
   Genes: WP_000951213.1 or EC180200_RS05730
   Rhea 21743; KEGG R03105

18. 3-Mercaptolactate:NAD+ Oxidoreductase (MCLOR), EC 1.1.1.27
   3-Mercaptolactate + NAD+ <=> H+ + 3-mercaptopyruvate + NADH  (cytosol)
   Genes: EC180200_RS21375
   MetaNetX MNXR69411

19. Cysteine Transaminase (CYSTA), EC 2.6.1.1, 2.6.1.3
   2-Oxoglutarate + L-cysteine <=> L-glutamate + 3-mercaptopyruvate  (cytosol)
   Genes: WP_000612036.1
   KEGG R00896; MetaNetX MNXR96990

20. 2-keto-4-methylthiobutyrate transamination (UNK3), EC 2.6.1.5, 2.6.1.57
   2-keto-4-methylthiobutyrate + L-glutamate => 2-Oxoglutarate + L-methionine  (cytosol)
   Genes: EC180200_RS04850
   KEGG R07396; MetaNetX MNXR95923

21. 3-Mercaptopyruvate Sulfurtransferase (MCPST), EC 2.8.1.2
   hydrogen cyanide + 3-mercaptopyruvate => H+ + Pyruvate + thiocyanate  (cytosol)
   Genes: WP_000951213.1 or EC180200_RS05730
   KEGG R03106; MetaNetX MNXR101422

22. RE3009C
   Phosphoadenosine phosphosulfate + Reduced thioredoxin => 2 H+ + adenosine 3,5-bismonophosphate(4-) + Sulfite + Oxidized thioredoxin  (cytosol)
   Genes: ((EC180200_RS16340 or EC180200_RS27325) and unknown gene) or (WP_000526492.1 or WP_000213028.1)
   MetaNetX MNXR83571

23. Serine acetyltransferase (EC 2.3.1.30) (SERATi)
   Acetyl-CoA + L-serine => O-Acetyl-L-serine + CoA  (cytosol)
   Genes: 1116104.3.4076_1.peg or 1116104.3.637_4.peg
   MetaNetX MNXR4808

24. cysteine synthase (CYSS), EC 2.5.1.47
   O-Acetyl-L-serine + Hydrogen sulfide => Acetate + L-cysteine + H+  (cytosol)
   Genes: 1116104.3.2783_5.peg or 1116104.3.2784_5.peg
   MetaNetX MNXR30965

25. Cysteine Desulfhydrase (CYSDS), EC 4.4.1.1
   L-cysteine + H2O => Hydrogen sulfide + Ammonium + Pyruvate  (cytosol)
   Genes: EC180200_RS18265
   MetaNetX MNXR82085

26. O-Acetyl-L-homoserine succinate-lyase (adding cysteine) (METB1), EC 2.5.1.48
   O-Acetyl-L-homoserine + L-cysteine => Acetate + L-cystathionine + H+  (cytosol)
   Genes: 1116104.3.4421.peg
   MetaNetX MNXR79604

27. L-Serine Ammonia-Lyase Ec:4.3.1.17 (r0060)
   L-serine => Ammonium + Pyruvate  (cytosol)
   Genes: WP_000624298.1 or ((EC180200_RS11710 or EC180200_RS18830 or EC180200_RS16520) and (EC180200_RS18830 or EC180200_RS16520 or EC180200_RS11710))
   MetaNetX MNXR84190